One subsystem of Path2Models BMID000000140226, a genome-scale metabolic model of Streptococcus sanguinis (strain SK36): 2 reactions and 3 genes.
The model assigns no subsystems; reactions are grouped by the KEGG pathway of their KEGG reaction, so a group may be only a fragment of its pathway. Arrows are two-way because the pipeline did not curate directions.

1. L-tyrosine:2-oxoglutarate aminotransferase, EC 2.6.1.1, 2.6.1.5, 2.6.1.57, 2.6.1.9
   2-oxoglutarate + L-tyrosine zwitterion ⇌ 3-(4-hydroxyphenyl)pyruvate + L-glutamate  (intracellular)
   Genes: SSA_1449

2. Prephenate:NAD+ oxidoreductase(decarboxylating), EC 1.3.1.12, 1.3.1.43, 1.3.1.52
   prephenate + NAD(+) ⇌ NADH(2-) + CO(2) + 3-(4-hydroxyphenyl)pyruvate  (intracellular)
   Genes: SSA_1466 or MetaCyc_GHEN_1438_MONOMER

Genes: SSA_1449, SSA_1466, MetaCyc_GHEN_1438_MONOMER

Subsystem: Novobiocin biosynthesis